Xylene degradation - Caballeronia sp. NK8
KEGG pathway cabk00622
Organism: Caballeronia sp. NK8 (Prokaryotes > Bacteria > Betaproteobacteria > Caballeronia)
The steps and any description are KEGG's general ones. This genome's genes are matched to them by orthology.
Class: Metabolism > Xenobiotics biodegradation and metabolism

Benzoate degradation, benzoate => catechol / methylbenzoate => methylcatechol (module M00551, complete in this genome)
1. Benzoate => (1R,6S)-1,6-Dihydroxycyclohexa-2,4-diene-1-carboxylate. Benzoate + NADH + H+ + Oxygen <=> (1R,6S)-1,6-Dihydroxycyclohexa-2,4-diene-1-carboxylate + NAD+ (R05621, EC 1.14.12.10). Catalysed by benzoate/toluate 1,2-dioxygenase subunit alpha: cbeA (NK8_62360); benzoate/toluate 1,2-dioxygenase subunit beta: benB (NK8_62350); benzoate/toluate 1,2-dioxygenase reductase component: cbeC (NK8_62340).
2. (1R,6S)-1,6-Dihydroxycyclohexa-2,4-diene-1-carboxylate => Catechol. (1R,6S)-1,6-Dihydroxycyclohexa-2,4-diene-1-carboxylate + NAD+ <=> Catechol + NADH + CO2 + H+ (R00813, EC 1.3.1.25). Catalysed by dihydroxycyclohexadiene carboxylate dehydrogenase: benD (NK8_62330).
3. New starting compound: Toluate => cis-1,2-Dihydroxy-4-methylcyclohexa-3,5-diene-1-carboxylate. Toluate + Oxygen + NADH + H+ <=> cis-1,2-Dihydroxy-4-methylcyclohexa-3,5-diene-1-carboxylate + NAD+ (R05290, EC 1.14.12.-). Catalysed by benzoate/toluate 1,2-dioxygenase subunit alpha: cbeA; benzoate/toluate 1,2-dioxygenase subunit beta: benB; benzoate/toluate 1,2-dioxygenase reductase component: cbeC.
4. cis-1,2-Dihydroxy-4-methylcyclohexa-3,5-diene-1-carboxylate => 4-Methylcatechol. cis-1,2-Dihydroxy-4-methylcyclohexa-3,5-diene-1-carboxylate + NAD+ <=> 4-Methylcatechol + CO2 + NADH + H+ (R05292, EC 1.3.1.67). Catalysed by dihydroxycyclohexadiene carboxylate dehydrogenase: benD.
5. New starting compound: o-Toluate => 1,2-Dihydroxy-6-methylcyclohexa-3,5-dienecarboxylate. o-Toluate + Oxygen + NADH + H+ <=> 1,2-Dihydroxy-6-methylcyclohexa-3,5-dienecarboxylate + NAD+ (R05428, EC 1.14.12.-). Catalysed by benzoate/toluate 1,2-dioxygenase subunit alpha: cbeA; benzoate/toluate 1,2-dioxygenase subunit beta: benB; benzoate/toluate 1,2-dioxygenase reductase component: cbeC.
6. 1,2-Dihydroxy-6-methylcyclohexa-3,5-dienecarboxylate => 2,3-Dihydroxytoluene. 1,2-Dihydroxy-6-methylcyclohexa-3,5-dienecarboxylate + NAD+ <=> 2,3-Dihydroxytoluene + NADH + CO2 + H+ (R05314, EC 1.3.1.68). Catalysed by dihydroxycyclohexadiene carboxylate dehydrogenase: benD.
7. New starting compound: m-Methylbenzoate => 1,6-Dihydroxy-5-methylcyclohexa-2,4-dienecarboxylate. m-Methylbenzoate + NADH + Oxygen + H+ <=> 1,6-Dihydroxy-5-methylcyclohexa-2,4-dienecarboxylate + NAD+ (R05665, EC 1.14.12.-). Catalysed by benzoate/toluate 1,2-dioxygenase subunit alpha: cbeA; benzoate/toluate 1,2-dioxygenase subunit beta: benB; benzoate/toluate 1,2-dioxygenase reductase component: cbeC.
8. 1,6-Dihydroxy-5-methylcyclohexa-2,4-dienecarboxylate => 2,3-Dihydroxytoluene. 1,6-Dihydroxy-5-methylcyclohexa-2,4-dienecarboxylate + NAD+ <=> 2,3-Dihydroxytoluene + CO2 + NADH + H+ (R05309, EC 1.3.1.-). Catalysed by dihydroxycyclohexadiene carboxylate dehydrogenase: benD.

Further reactions
p-Tolualdehyde => Toluate. p-Tolualdehyde + NADP+ + H2O <=> Toluate + NADPH + H+ (R05289, EC 1.2.1.28). Catalysed by benzaldehyde dehydrogenase (NAD): NK8_62290, NK8_73240.
2-Methylbenzaldehyde => o-Toluate. 2-Methylbenzaldehyde + NADP+ + H2O <=> o-Toluate + NADPH + H+ (R05663, EC 1.2.1.28). Catalysed by benzaldehyde dehydrogenase (NAD): NK8_62290, NK8_73240.
3-Methylbenzaldehyde => m-Methylbenzoate. 3-Methylbenzaldehyde + NADP+ + H2O <=> m-Methylbenzoate + NADPH + H+ (R05664, EC 1.2.1.28). Catalysed by benzaldehyde dehydrogenase (NAD): NK8_62290, NK8_73240.
2-Hydroxy-5-methyl-cis,cis-muconate <=> 2-Oxo-5-methyl-cis-muconate (R05389, EC 5.3.2.6). Catalysed by 4-oxalocrotonate tautomerase: NK8_59580, NK8_61750, NK8_66100.
Toluate => cis-1,2-Dihydroxy-4-methylcyclohexa-3,5-diene-1-carboxylate. Toluate + Oxygen + NADPH + H+ <=> cis-1,2-Dihydroxy-4-methylcyclohexa-3,5-diene-1-carboxylate + NADP+ (R05291, EC 1.14.12.-). Catalysed by benzoate/toluate 1,2-dioxygenase subunit alpha: cbeA; benzoate/toluate 1,2-dioxygenase subunit beta: benB; benzoate/toluate 1,2-dioxygenase reductase component: cbeC.
cis-1,2-Dihydroxy-4-methylcyclohexa-3,5-diene-1-carboxylate => 4-Methylcatechol. cis-1,2-Dihydroxy-4-methylcyclohexa-3,5-diene-1-carboxylate + NADP+ <=> 4-Methylcatechol + CO2 + NADPH + H+ (R05293, EC 1.3.1.67). Catalysed by dihydroxycyclohexadiene carboxylate dehydrogenase: benD.

Modules complete in this genome
Benzoate degradation, benzoate => catechol / methylbenzoate => methylcatechol (M00551)
